ROS detoxification in Homo sapiens
Subsystem of refData_noConstraints (opencobra/cobratoolbox), a genome-scale metabolic model of Homo sapiens. It holds 7 reactions and 4 genes.

reaction | equation | compartment | EC | gene rule | PMID
CATm: catalase | 2 Hydrogen peroxide -> O2 + 2 Water | mitochondrion | 1.11.1.6 | CAT | 1657986, 3755525
SPODM: superoxide dismutase | 2 proton + 2 superoxide -> O2 + Hydrogen peroxide | cytosol | 1.15.1.1 | SOD1 | 1332049, 3889846
SPODMe: superoxide dismutase, extracellular | 2 proton + 2 superoxide -> Hydrogen peroxide + O2 | extracellular space | 1.15.1.1 | SOD3 | 12126755, 3476950, 9228011
SPODMm: superoxide dismutase | 2 proton + 2 superoxide -> O2 + Hydrogen peroxide | mitochondrion | 1.15.1.1 | SOD2 | 12649272, 9376114
SPODMn: superoxide dismutase, nuclear | 2 proton + 2 superoxide -> Hydrogen peroxide + O2 | nucleus | 1.15.1.1 | SOD1 | 1332049, 3889846
SPODMx: superoxide dismutase, peroxisome | 2 proton + 2 superoxide -> O2 + Hydrogen peroxide | peroxisome | 1.15.1.1 | SOD1 | 1332049, 3889846
r0010: hydrogen-peroxide:hydrogen-peroxide oxidoreductase EC:1.11.1.6 | 2 Hydrogen peroxide -> 2 Water + O2 | cytosol | 1.11.1.6 | CAT | 12054464, 1657986